One subsystem of AGORA 1.03 Clostridium cellobioparum DSM 1351 = ATCC 15832, a genome-scale metabolic model of Clostridium cellobioparum DSM 1351 = ATCC 15832: 19 reactions and 54 genes.

reaction | equation | compartment | EC | gene rule | PMID
Deoxyribokinase | ATP + 2-deoxy-D-ribose => 2-deoxy-D-ribose 5-phosphate(2-) + ADP + H+ | cytosol | 2.7.1.15 | g.240320.CDS.1908 or g.240320.CDS.4774 or g.240320.CDS.1219 or g.240320.CDS.292 or g.240320.CDS.3820 | -
2-Deoxy-D-ribose-5-phosphate acetaldehyde-lyase | 2-deoxy-D-ribose 5-phosphate(2-) <=> acetaldehyde + Glyceraldehyde 3-phosphate | cytosol | - | g.240320.CDS.2413 or g.240320.CDS.3364 | -
2-dehydro-3-deoxy-D-gluconate-6-phosphate | 2-Dehydro-3-deoxy-D-gluconate 6-phosphate <=> Glyceraldehyde 3-phosphate + pyruvate | cytosol | - | (g.240320.CDS.3790 or g.240320.CDS.1257 or g.240320.CDS.4783) and (g.240320.CDS.4783 or g.240320.CDS.1257 or g.240320.CDS.3790) | -
Transketolase | alpha-D-Ribose 5-phosphate + D-xylulose 5-phosphate(2-) <=> Glyceraldehyde 3-phosphate + Sedoheptulose 7-phosphate | cytosol | 2.2.1.1 | g.240320.CDS.4668 or (g.240320.CDS.1390 or g.240320.CDS.4986 or g.240320.CDS.4194 or g.240320.CDS.2025) or (g.240320.CDS.4061 or g.240320.CDS.4321 or g.240320.CDS.5292 or g.240320.CDS.1290 or g.240320.CDS.3948 or g.240320.CDS.1994) | -
Transketolase | D-Erythrose 4-phosphate + D-xylulose 5-phosphate(2-) <=> D-Fructose 6-phosphate + Glyceraldehyde 3-phosphate | cytosol | 2.2.1.1 | g.240320.CDS.4668 or (g.240320.CDS.4986 or g.240320.CDS.4194 or g.240320.CDS.2025 or g.240320.CDS.1390) or (g.240320.CDS.4061 or g.240320.CDS.4321 or g.240320.CDS.1994 or g.240320.CDS.1290 or g.240320.CDS.3948 or g.240320.CDS.5292) | -
ATPSedoheptulose 7-phosphate 1-phosphotransferase | ATP + Sedoheptulose 7-phosphate => ADP + H+ + Sedoheptulose 1,7-bisphosphate | cytosol | 2.7.1, 2.7.1.11 | g.240320.CDS.4474 or g.240320.CDS.526 or g.240320.CDS.5182 | -
Sedoheptulose 1,7-bisphosphate D-glyceraldehyde-3-phosphate-lyase | Sedoheptulose 1,7-bisphosphate <=> Dihydroxyacetone phosphate + D-Erythrose 4-phosphate | cytosol | 4.1.2, 4.1.2.13 | (g.240320.CDS.874 or g.240320.CDS.4623 or g.240320.CDS.4605 or g.240320.CDS.4204) or g.240320.CDS.1966 | -
2-Deoxy-D-Ribose 1-Phosphate 1, 5-Phosphomutase Ec:5.4.2.7 | 2-Deoxy-D-ribose 1-phosphate <=> 2-deoxy-D-ribose 5-phosphate(2-) | cytosol | - | g.240320.CDS.1668 or g.240320.CDS.4622 | -
D-Glucono-1,5-lactone lactonohydrolase | Gluconolactone + H2O <=> D-gluconate + H+ | cytosol | - | g.240320.CDS.4802 or g.240320.CDS.738 | -
Gluconate dehydratase | D-gluconate => 2-Dehydro-3-deoxy-D-gluconate + H2O | cytosol | - | g.240320.CDS.4024 or g.240320.CDS.3944 | -
gluconokinase | ATP + D-gluconate => 6-Phospho-D-gluconate + ADP + H+ | cytosol | 2.7.1.12 | (g.240320.CDS.2394 or g.240320.CDS.3034 or g.240320.CDS.1759) or (g.240320.CDS.3034 or g.240320.CDS.2394 or g.240320.CDS.1759) | -
Phosphopentomutase | alpha-D-Ribose 1-phosphate <=> alpha-D-Ribose 5-phosphate | cytosol | 5.4.2, 5.4.2.2, 5.4.2.7 | (g.240320.CDS.4622 or g.240320.CDS.1668) or (g.240320.CDS.3023 or g.240320.CDS.1902 or g.240320.CDS.4602) | -
Phosphoribosylpyrophosphate Synthetase | ATP + alpha-D-Ribose 5-phosphate <=> AMP + H+ + 5-Phospho-alpha-D-ribose 1-diphosphate | cytosol | 2.7.6.1 | g.240320.CDS.4357 | -
Ribose-5-Phosphate Isomerase | alpha-D-Ribose 5-phosphate <=> D-ribulose 5-phosphate(2-) | cytosol | 5.3.1.6 | g.240320.CDS.2584 or (g.240320.CDS.4016 or g.240320.CDS.4130 or g.240320.CDS.2537 or g.240320.CDS.818) | -
Ribulose 5-Phosphate 3-Epimerase | D-ribulose 5-phosphate(2-) <=> D-xylulose 5-phosphate(2-) | cytosol | 5.1.3.1 | g.240320.CDS.2343 | -
Ribokinase | ATP + D-ribose => ADP + H+ + alpha-D-Ribose 5-phosphate | cytosol | 2.7.1.15 | g.240320.CDS.4774 or g.240320.CDS.292 or g.240320.CDS.1219 or g.240320.CDS.3820 or g.240320.CDS.1908 | -
D-Ribulokinase | ATP + D-ribulose => ADP + H+ + D-ribulose 5-phosphate(2-) | cytosol | - | g.240320.CDS.3401 or g.240320.CDS.5360 | -
L-ribulokinase (L-ribulose) | ATP + L-Ribulose => ADP + H+ + L-Ribulose 5-phosphate | cytosol | 2.7.1.16 | g.240320.CDS.3401 | -
Xylulokinase | ATP + D-xylulose => ADP + H+ + D-xylulose 5-phosphate(2-) | cytosol | 2.7.1.17 | g.240320.CDS.3547 or g.240320.CDS.4054 or g.240320.CDS.3874 or g.240320.CDS.3467 | -

Genes: g.240320.CDS.1908, g.240320.CDS.4774, g.240320.CDS.1219, g.240320.CDS.292, g.240320.CDS.3820, g.240320.CDS.2413, g.240320.CDS.3364, g.240320.CDS.3790, g.240320.CDS.1257, g.240320.CDS.4783, g.240320.CDS.874, g.240320.CDS.4623, g.240320.CDS.4605, g.240320.CDS.4204, g.240320.CDS.1966, g.240320.CDS.4802, g.240320.CDS.738, g.240320.CDS.4024, g.240320.CDS.3944, g.240320.CDS.2394, g.240320.CDS.3034, g.240320.CDS.1759, g.240320.CDS.4474, g.240320.CDS.526, g.240320.CDS.5182, g.240320.CDS.4622, g.240320.CDS.1668, g.240320.CDS.3023, g.240320.CDS.1902, g.240320.CDS.4602, g.240320.CDS.4357, g.240320.CDS.3401, g.240320.CDS.5360, g.240320.CDS.2343, g.240320.CDS.2584, g.240320.CDS.4016, g.240320.CDS.4130, g.240320.CDS.2537, g.240320.CDS.818, g.240320.CDS.4668, g.240320.CDS.1390, g.240320.CDS.4986, g.240320.CDS.4194, g.240320.CDS.2025, g.240320.CDS.4061, g.240320.CDS.4321, g.240320.CDS.5292, g.240320.CDS.1290, g.240320.CDS.3948, g.240320.CDS.1994, g.240320.CDS.3547, g.240320.CDS.4054, g.240320.CDS.3874, g.240320.CDS.3467

Subsystem: Pentose phosphate pathway